One subsystem of Lactobacillus_reuteri_MM2_3_ (opencobra/cobratoolbox), a genome-scale metabolic model of Limosilactobacillus reuteri MM2-3: 33 reactions and 22 genes.

1. Cobinamide adenyltransferase, EC 2.5.1.17
   ATP + Cobinamide + H+ <=> Adenosyl cobinamide + triphosphate(5-)  (cytosol)
   Genes: 585517.3.peg.182 or (585517.3.peg.193 and 585517.3.peg.194)

2. Adenosyl cobinamide kinase, EC 2.7.1.156
   Adenosyl cobinamide + ATP => Adenosyl cobinamide phosphate + ADP + H+  (cytosol)
   Genes: 585517.3.peg.157

3. Adenosyl cobinamide phosphate guanyltransferase, EC 2.7.7.62
   Adenosyl cobinamide phosphate + GTP + H+ => Adenosine-GDP-cobinamide + Diphosphate  (cytosol)
   Genes: 585517.3.peg.157

4. Adenosylcobalamin 5-phosphate synthase, EC 2.7.8.26
   Adenosine-GDP-cobinamide + N1-(alpha-D-ribosyl)-5,6-dimethylbenzimidazole => Adenosylcobalamin + GMP + H+  (cytosol)
   Genes: 585517.3.peg.156

5. cob(I)alamin adenosyltransferase, EC 2.5.1.17
   ATP + Cob(I)alamin + H+ <=> Adenosylcobalamin + triphosphate(5-)  (cytosol)
   Genes: 585517.3.peg.182 or (585517.3.peg.193 and 585517.3.peg.194)

6. Adenosyl cobinamide kinase (GTP)
   Adenosyl cobinamide + GTP => Adenosyl cobinamide phosphate + GDP + H+  (cytosol)
   Genes: 585517.3.peg.157

7. Precorrin-5 C1-methyltransferase, step 2
   S-Adenosyl-L-methionine + Cobalt-precorrin-5b => S-Adenosyl-L-homocysteine + cobalt-precorrin 6  (cytosol)

8. precorrin-6A reductase, EC 1.3.1.54
   cobalt-precorrin 6 + H+ + NADPH => cobalt-dihydro-precorrin 6 + NADP+  (cytosol)
   Genes: 585517.3.peg.171

9. precorrin-6Y C5,15-methyltransferase (decarboxylating), EC 2.1.1.132
   2 S-Adenosyl-L-methionine + cobalt-dihydro-precorrin 6 => 2 S-Adenosyl-L-homocysteine + CO2 + cobalt-precorrin 8 + H+  (cytosol)
   Genes: 585517.3.peg.176

10. precorrin-8X methylmutase, EC 5.4.99.60
   cobalt-precorrin 8 <=> Cobyrinate  (cytosol)
   Genes: 585517.3.peg.178

11. Cob(II)yrinate a,c-diamide synthase (glutamine-hydrolysing)
   2 ATP + Cobyrinate + 2 L-glutamine + H2O => 2 ADP + Cob(II)yrinate a,c diamide + 2 L-glutamate(1-) + H+ + Diphosphate  (cytosol)
   Genes: 585517.3.peg.180

12. cob(II)yrinic acid a,c-diamide reductase
   2 Cob(II)yrinate a,c diamide + NADH => 2 Cob(I)yrinate a,c diamide + H+ + NAD+  (cytosol)
   Genes: 585517.3.peg.180

13. cob(I)yrinic acid a,c-diamide adenosyltransferase, EC 2.5.1.17
   ATP + Cob(I)yrinate a,c diamide + H+ => Adenosyl cobyrinate diamide + triphosphate(5-)  (cytosol)
   Genes: 585517.3.peg.182 or (585517.3.peg.193 and 585517.3.peg.194)

14. adenosylcobyric acid synthase (glutamine-hydrolysing), EC 6.3.5.10
   Adenosyl cobyrinate diamide + 4 ATP + 4 L-glutamine + 4 H2O => adenosyl-cobyric acid + 4 ADP + 4 L-glutamate(1-) + 4 H+ + 4 phosphate  (cytosol)
   Genes: 585517.3.peg.163

15. adenosylcobinamide-phosphate synthase, EC 6.3.1.10
   adenosyl-cobyric acid + 1-Aminopropan-2-ol + ATP => Adenosyl cobinamide + ADP + H+ + phosphate  (cytosol)
   Genes: 585517.3.peg.179

16. adenosylcobinamide-phosphate synthase, EC 6.3.1.10
   adenosyl-cobyric acid + D-1-Aminopropan-2-ol O-phosphate + ATP => Adenosyl cobinamide phosphate + ADP + H+ + phosphate  (cytosol)
   Genes: 585517.3.peg.179

17. L threonine kinase, EC 2.7.1.177
   ATP + L-threonine => ADP + H+ + L-Threonine O-3-phosphate  (cytosol)

18. threonine-phosphate decarboxylase
   H+ + L-Threonine O-3-phosphate => D-1-Aminopropan-2-ol O-phosphate + CO2  (cytosol)
   Genes: 585517.3.peg.181

19. precorrin-3B C17-methyltransferase, EC 2.1.1.131
   S-Adenosyl-L-methionine + Precorrin 3B => S-Adenosyl-L-homocysteine + 3 H+ + Precorrin 4  (cytosol)
   Genes: 585517.3.peg.172

20. precorrin-4 C11-methyltransferase, EC 2.1.1.133
   S-Adenosyl-L-methionine + Precorrin 4 => S-Adenosyl-L-homocysteine + H+ + Precorrin 5  (cytosol)
   Genes: 585517.3.peg.174

21. precorrin-6A reductase, EC 1.3.1.54
   H+ + NADPH + Precorrin 6A => NADP+ + Precorrin 6B  (cytosol)
   Genes: 585517.3.peg.171

22. precorrin-6Y C5,15-methyltransferase (decarboxylating), EC 2.1.1.132
   2 S-Adenosyl-L-methionine + Precorrin 6B => 2 S-Adenosyl-L-homocysteine + CO2 + 2 H+ + Precorrin 8  (cytosol)
   Genes: 585517.3.peg.175 and 585517.3.peg.176

23. precorrin-8X methylmutase, EC 5.4.99.61
   H+ + Precorrin 8 => Hydrogenobyrinate  (cytosol)
   Genes: 585517.3.peg.178

24. Hydrogenobyrinate  <=> Hydrogenobyrinate a,c diamide
   2 ATP + 2 L-glutamine + H2O + Hydrogenobyrinate => 2 ADP + 2 L-glutamate(1-) + H+ + Hydrogenobyrinate a,c diamide + Diphosphate  (cytosol)
   Genes: 585517.3.peg.180

25. alpha-ribazole 5-phosphate phosphatase, EC 3.1.3.73
   N1-(5-Phospho-alpha-D-ribosyl)-5,6-dimethylbenzimidazole + H2O => phosphate + N1-(alpha-D-ribosyl)-5,6-dimethylbenzimidazole  (cytosol)
   Genes: 585517.3.peg.155 or 585517.3.peg.187

26. uroporphyrinogen methyltransferase, EC 2.1.1.107
   2 S-Adenosyl-L-methionine + Uroporphyrinogen III => 2 S-Adenosyl-L-homocysteine + dihydrosirohydrochlorin + H+  (cytosol)
   Genes: 585517.3.peg.170

27. precorrin-2 C20-methyltransferase, EC 2.1.1.130
   S-Adenosyl-L-methionine + dihydrosirohydrochlorin => S-Adenosyl-L-homocysteine + H+ + Precorrin 3 A  (cytosol)
   Genes: 585517.3.peg.168

28. sirohydrochlorin dehydrogenase (NAD), EC 1.3.1.76
   dihydrosirohydrochlorin + NAD+ => H+ + NADH + sirohydrochlorin  (cytosol)
   Genes: 585517.3.peg.162 or 585517.3.peg.170

29. sirohydrochlorin cobaltochelatase, irreversible
   Co2+ + sirohydrochlorin => cobalt-precorrin 2 + H+  (cytosol)
   Genes: 585517.3.peg.169

30. precorrin-2 C20-methyltransferase, EC 2.1.1.151
   S-Adenosyl-L-methionine + cobalt-precorrin 2 => S-Adenosyl-L-homocysteine + cobalt-precorrin 3 + H+  (cytosol)
   Genes: 585517.3.peg.168

31. precorrin-3B C17-methyltransferase, EC 2.1.1.131
   S-Adenosyl-L-methionine + cobalt-precorrin 3 => S-Adenosyl-L-homocysteine + cobalt-precorrin 4  (cytosol)
   Genes: 585517.3.peg.172

32. precorrin-4 C11-methyltransferase, EC 2.1.1.133
   S-Adenosyl-L-methionine + cobalt-precorrin 4 => S-Adenosyl-L-homocysteine + cobalt-precorrin 5 + H+  (cytosol)
   Genes: 585517.3.peg.174

33. precorrin-5 C1-methyltransferase, EC 2.1.1.-
   S-Adenosyl-L-methionine + cobalt-precorrin 5 + H2O => acetaldehyde + S-Adenosyl-L-homocysteine + cobalt-precorrin 6 + H+  (cytosol)
   Genes: 585517.3.peg.173

Genes: 585517.3.peg.157, 585517.3.peg.179, 585517.3.peg.163, 585517.3.peg.156, 585517.3.peg.182, 585517.3.peg.193, 585517.3.peg.194, 585517.3.peg.168, 585517.3.peg.172, 585517.3.peg.174, 585517.3.peg.173, 585517.3.peg.176, 585517.3.peg.171, 585517.3.peg.178, 585517.3.peg.180, 585517.3.peg.175, 585517.3.peg.155, 585517.3.peg.187, 585517.3.peg.169, 585517.3.peg.162, 585517.3.peg.170, 585517.3.peg.181

Subsystem: Vitamin B12 metabolism